One subsystem of Model Exported from COBRA Toolbox (emilpaulitz/PCM), a genome-scale metabolic model of an organism or community that the file does not name: 5 reactions and 2 genes.

1. GTP 7,8-8,9-dihydrolase (diphosphate-forming), EC 3.5.4.25
   4 H2O, water + Guanosine triphosphate <-> 2 Orthophosphate + Formate + H+, proton + 2,5-Diamino-6-(5-phospho-D-ribosylamino)pyrimidin-4(3H)-one  (chloroplast)
   Genes: T459_28247 or lcl_AYRZ02000001.1_prot_PHT94106.1_1988

2. 5-amino-6-(5-phospho-D-ribitylamino)uracil phosphohydrolase, EC 3.1.3.104
   H2O, water + 5-Amino-6-(5'-phospho-D-ribitylamino)uracil <-> Orthophosphate + 2 H+, proton + 5-Amino-6-(1-D-ribitylamino)uracil  (chloroplast)

3. diaminohydroxyphosphoribosylaminopyrimidine deaminase; 3.5.4.26
   H2O, water + H+, proton + 2,5-Diamino-6-(5-phospho-D-ribosylamino)pyrimidin-4(3H)-one -> Ammonia + 5-Amino-6-(5'-phosphoribosylamino)uracil  (chloroplast)

4. aminodioxyphosphoribosylaminopyrimidine reductase; 1.1.1.193
   NADPH + H+, proton + 5-Amino-6-(5'-phosphoribosylamino)uracil -> NADP+ + 5-Amino-6-(5'-phospho-D-ribitylamino)uracil  (chloroplast)

5. riboflavin synthase; 2.5.1.9
   2 6,7-Dimethyl-8-(D-ribityl)lumazine -> 5-Amino-6-(1-D-ribitylamino)uracil + Riboflavin  (chloroplast)

Genes: T459_28247, lcl_AYRZ02000001.1_prot_PHT94106.1_1988

Subsystem: MetaCyc:flavin biosynthesis I (bacteria and plants)